Methane metabolism in Escherichia coli KTE201
Subsystem of AGORA2 Escherichia coli KTE201, a genome-scale metabolic model of Escherichia coli KTE201, version 2.01. It holds 5 reactions and 6 genes.

- D-arabino-6-Phospho-hex-3-ulose <=> D-Fructose 6-phosphate in the cytosol. 6-phospho-3-hexuloisomerase (EC 5.3.1.27), encoded by WP_000339041.1 or (WP_001149592.1 or A15C_RS14870).
- alpha,beta-Dihydroxyethyl-ThDP + formaldehyde <=> glycerone + proton + Thiamine diphosphate in the cytosol. alpha,beta-Dihydroxyethyl-TPP:formaldehyde glycolaldehydetransferase, encoded by WP_000006816.1.
- formaldehyde + D-xylulose 5-phosphate(2-) <=> glycerone + Glyceraldehyde 3-phosphate in the cytosol. D-Xylulose-5-phosphate:formaldehyde glycolaldehydetransferase, encoded by WP_000006816.1.
- hydroxymethylglutathione + Nicotinamide adenine dinucleotide <=> S-formylglutathionate(1-) + proton + Nicotinamide adenine dinucleotide - reduced in the cytosol. formaldehyde dehydrogenase (EC 1.1.1, 1.1.1.284), encoded by WP_000842109.1 or A15C_RS11495.
- S-(hydroxymethyl)glutathione(1-) + Nicotinamide adenine dinucleotide phosphate <=> S-formylglutathionate(1-) + proton + Nicotinamide adenine dinucleotide phosphate - reduced in the cytosol. S-(hydroxymethyl)glutathione:NADP+ oxidoreductase (EC 1.1.1.284), encoded by A15C_RS11495 or WP_000842109.1.

Genes: WP_000339041.1, WP_001149592.1, A15C_RS14870, WP_000006816.1, WP_000842109.1, A15C_RS11495